One subsystem of Lactobacillus paracasei NRIC 0644 (Tjmoutinho/Lactobacillus), a genome-scale metabolic model of Lacticaseibacillus paracasei NRIC 0644: 3 reactions and 2 genes.
The model file names no subsystems; reactions are grouped by the subsystem or pathway that their identifiers have in BiGG, VMH, KEGG or MetaCyc, so a group may be only a fragment of its pathway.

reaction | equation | compartment | EC | gene rule | PMID
ATP:riboflavin 5'-phosphotransferase | ATP + Riboflavin ⇌ ADP + FMN + H+ | cytosol | 2.7.1.26 | 1435038_._3_._peg_._3452 and 1435038_._3_._peg_._3452 | -
ATP:FMN adenylyltransferase | ATP + FMN → PPi + FAD | cytosol | 2.7.7.2 | 1435038_._3_._peg_._3452 and 1435038_._3_._peg_._3452 | -
2,5-Diamino-6-hydroxy-4-(5-phosphoribosylamino)-pyrimidine 2-aminohydrolase | H2O + H+ + 2,5-Diamino-6-(5'-phosphoribosylamino)-4-pyrimidineone → NH3 + 5-Amino-6--5-phosphoribosylaminouracil | cytosol | 3.5.4.26 | 1435038_._3_._peg_._2911 | -

Genes: 1435038_._3_._peg_._3452, 1435038_._3_._peg_._2911

Subsystem: Riboflavin metabolism